Pathway: Biosynthesis of nucleotide sugars - Ottowia sp. oral taxon 894
KEGG pathway oto01250
Organism: Ottowia sp. oral taxon 894 (Prokaryotes > Bacteria > Betaproteobacteria > Ottowia)
Projected from a reference pathway through KEGG orthologs, so not all of it need apply to this organism.
Class: Pathway map

UDP-MurNAc biosynthesis, Fru-6P => UDP-MurNAc (module M00995, complete in this genome):
Step 1: D-Fructose 6-phosphate => D-Glucosamine 6-phosphate. L-Glutamine + D-Fructose 6-phosphate <=> L-Glutamate + D-Glucosamine 6-phosphate (R00768, EC 2.6.1.16). Catalysed by glutamine---fructose-6-phosphate transaminase (isomerizing): ADJ79_05615.
Step 2: D-Glucosamine 6-phosphate => alpha-D-Glucosamine 1-phosphate. alpha-D-Glucosamine 1-phosphate <=> D-Glucosamine 6-phosphate (R02060, EC 5.4.2.10). Catalysed by phosphoglucosamine mutase: glmM (ADJ79_08455).
Step 3: alpha-D-Glucosamine 1-phosphate => N-Acetyl-alpha-D-glucosamine 1-phosphate. Acetyl-CoA + alpha-D-Glucosamine 1-phosphate <=> CoA + N-Acetyl-alpha-D-glucosamine 1-phosphate (R05332, EC 2.3.1.157). Catalysed by bifunctional UDP-N-acetylglucosamine pyrophosphorylase / glucosamine-1-phosphate N-acetyltransferase: ADJ79_03795.
Step 4: N-Acetyl-alpha-D-glucosamine 1-phosphate => UDP-N-acetyl-alpha-D-glucosamine. UTP + N-Acetyl-alpha-D-glucosamine 1-phosphate <=> Diphosphate + UDP-N-acetyl-alpha-D-glucosamine (R00416, EC 2.7.7.23). Catalysed by bifunctional UDP-N-acetylglucosamine pyrophosphorylase / glucosamine-1-phosphate N-acetyltransferase: ADJ79_03795.
Step 5: UDP-N-acetyl-alpha-D-glucosamine => UDP-N-acetyl-3-(1-carboxyvinyl)-D-glucosamine. Phosphoenolpyruvate + UDP-N-acetyl-alpha-D-glucosamine <=> UDP-N-acetyl-3-(1-carboxyvinyl)-D-glucosamine + Orthophosphate (R00660, EC 2.5.1.7). Catalysed by UDP-N-acetylglucosamine 1-carboxyvinyltransferase: ADJ79_04485.
Step 6: UDP-N-acetyl-3-(1-carboxyvinyl)-D-glucosamine => UDP-N-acetylmuramate. UDP-N-acetylmuramate + NAD+ <=> UDP-N-acetyl-3-(1-carboxyvinyl)-D-glucosamine + NADH + H+ (R03191, EC 1.3.1.98). Catalysed by UDP-N-acetylmuramate dehydrogenase: ADJ79_01865. Alternatively: UDP-N-acetylmuramate + NADP+ <=> UDP-N-acetyl-3-(1-carboxyvinyl)-D-glucosamine + NADPH + H+ (R03192, EC 1.3.1.98). Catalysed by UDP-N-acetylmuramate dehydrogenase: ADJ79_01865.

dTDP-L-Rha biosynthesis, Glc-1P => dTDP-L-Rha (module M00793, complete in this genome):
Step 1: D-Glucose 1-phosphate => dTDP-glucose. dTTP + D-Glucose 1-phosphate <=> Diphosphate + dTDP-glucose (R02328, EC 2.7.7.24). Catalysed by glucose-1-phosphate thymidylyltransferase: ADJ79_07885.
Step 2: dTDP-glucose => dTDP-4-oxo-6-deoxy-D-glucose. dTDP-glucose <=> dTDP-4-oxo-6-deoxy-D-glucose + H2O (R06513, EC 4.2.1.46). Catalysed by dTDP-glucose 4,6-dehydratase: ADJ79_07875.
Step 3: dTDP-4-oxo-6-deoxy-D-glucose <=> dTDP-4-dehydro-beta-L-rhamnose (R06514, EC 5.1.3.13). Catalysed by dTDP-4-dehydrorhamnose 3,5-epimerase: ADJ79_07920.
Step 4: dTDP-4-dehydro-beta-L-rhamnose => dTDP-L-rhamnose. dTDP-L-rhamnose + NADP+ <=> dTDP-4-dehydro-beta-L-rhamnose + NADPH + H+ (R02777, EC 1.1.1.133). Catalysed by dTDP-4-dehydrorhamnose reductase: ADJ79_07880.

CMP-KDO biosynthesis, ribulose-5P => CMP-KDO (module M00063, partly present):
Step 1: D-Ribulose 5-phosphate => D-Arabinose 5-phosphate. D-Arabinose 5-phosphate <=> D-Ribulose 5-phosphate (R01530, EC 5.3.1.13). Catalysed by arabinose-5-phosphate isomerase: ADJ79_04825.
Step 2: D-Arabinose 5-phosphate => 3-Deoxy-D-manno-octulosonate 8-phosphate. 3-Deoxy-D-manno-octulosonate 8-phosphate + Orthophosphate <=> Phosphoenolpyruvate + D-Arabinose 5-phosphate + H2O (R03254, EC 2.5.1.55). Catalysed by 2-dehydro-3-deoxyphosphooctonate aldolase (KDO 8-P synthase): ADJ79_09780.
Step 3: 3-Deoxy-D-manno-octulosonate 8-phosphate => 3-Deoxy-D-manno-octulosonate. Reaction R03350. No gene is listed for this step.
Step 4: 3-Deoxy-D-manno-octulosonate => CMP-3-deoxy-D-manno-octulosonate. CTP + 3-Deoxy-D-manno-octulosonate <=> Diphosphate + CMP-3-deoxy-D-manno-octulosonate (R03351, EC 2.7.7.38). Catalysed by 3-deoxy-manno-octulosonate cytidylyltransferase (CMP-KDO synthetase): ADJ79_08485.

UDP-MurNAc biosynthesis, anhMurNAc => UDP-MurNAc (module M00996, partly present):
Step 1: 1,6-Anhydro-N-acetyl-beta-muramate => N-Acetylmuramic acid 6-phosphate. Reaction R12755. No gene is listed for this step.
Step 2: N-Acetylmuramic acid 6-phosphate => N-Acetylmuramate. Reaction R11785. No gene is listed for this step.
Step 3: N-Acetylmuramate => N-Acetylmuramic acid alpha-1-phosphate. N-Acetylmuramate + ATP <=> N-Acetylmuramic acid alpha-1-phosphate + ADP (R11024, EC 2.7.1.221). Catalysed by N-acetylmuramate 1-kinase: ADJ79_06950.
Step 4: N-Acetylmuramic acid alpha-1-phosphate => UDP-N-acetylmuramate. N-Acetylmuramic acid alpha-1-phosphate + UTP <=> UDP-N-acetylmuramate + Diphosphate (R11025, EC 2.7.7.99). Catalysed by N-acetyl-alpha-D-muramate 1-phosphate uridylyltransferase: ADJ79_08775.

Further reactions:
* Sedoheptulose 7-phosphate <=> D-glycero-beta-D-manno-Heptose 7-phosphate (R05645, EC 5.3.1.28). Catalysed by D-sedoheptulose 7-phosphate isomerase: ADJ79_07715.
* CDP-4-dehydro-6-deoxy-D-glucose => CDP-4-dehydro-3,6-dideoxy-D-glucose. CDP-4-dehydro-3,6-dideoxy-D-glucose + NAD+ + H2O <=> CDP-4-dehydro-6-deoxy-D-glucose + NADH + H+ (R03391, EC 1.17.1.1). Catalysed by CDP-4-dehydro-6-deoxyglucose reductase, E3: ADJ79_08930.
* CDP-4-dehydro-6-deoxy-D-glucose => CDP-4-dehydro-3,6-dideoxy-D-glucose. CDP-4-dehydro-3,6-dideoxy-D-glucose + NADP+ + H2O <=> CDP-4-dehydro-6-deoxy-D-glucose + NADPH + H+ (R03392, EC 1.17.1.1). Catalysed by CDP-4-dehydro-6-deoxyglucose reductase, E3: ADJ79_08930.
* D-Mannose 6-phosphate <=> D-Mannose 1-phosphate (R01818, EC 5.4.2.8). Catalysed by phosphomannomutase: ADJ79_11885.
* Sedoheptulose 7-phosphate <=> D-glycero-alpha-D-manno-Heptose 7-phosphate (R09769, EC 5.3.1.28). Catalysed by D-sedoheptulose 7-phosphate isomerase: ADJ79_07715.
* D-Glucose 1-phosphate => UDP-glucose. UTP + D-Glucose 1-phosphate <=> Diphosphate + UDP-glucose (R00289, EC 2.7.7.9). Catalysed by UTP--glucose-1-phosphate uridylyltransferase: ADJ79_03415.
* alpha-D-Glucose 6-phosphate <=> D-Fructose 6-phosphate (R13199, EC 5.3.1.9). Catalysed by glucose-6-phosphate isomerase: ADJ79_11395.
* N-Acetyl-D-glucosamine => N-Acetyl-alpha-D-glucosamine 1-phosphate. N-Acetyl-D-glucosamine + ATP <=> N-Acetyl-alpha-D-glucosamine 1-phosphate + ADP (R08968, EC 2.7.1.162, 2.7.1.-). Catalysed by N-acetylmuramate 1-kinase: ADJ79_06950.

Modules complete in this genome:
* dTDP-L-Rha biosynthesis, Glc-1P => dTDP-L-Rha (M00793)
* UDP-GlcNAc biosynthesis, prokaryotes, Fru-6P => UDP-GlcNAc (M00909)
* UDP-MurNAc biosynthesis, Fru-6P => UDP-MurNAc (M00995)
